Lactobacillus salivarius str. Ren (Tjmoutinho/Lactobacillus): Pantothenate and CoA biosynthesis
Organism: Ligilactobacillus salivarius str. Ren
11 reactions and 6 genes.
The model file names no subsystems; reactions are grouped by the subsystem or pathway that their identifiers have in BiGG, VMH, KEGG or MetaCyc, so a group may be only a fragment of its pathway.

1. ATP:pantothenate 4'-phosphotransferase, EC 2.7.1.33
   ATP + PAN <=> ADP + H+ + 4-phosphopantothenate  (cytosol)
   Genes: 1194971_._3_._peg_._1502 or 1194971_._3_._peg_._1502

2. (R)-4'-Phosphopantothenate:L-cysteine ligase, EC 6.3.2.5
   CTP + L-Cysteine + 4-phosphopantothenate => PPi + CMP + 2 H+ + (R)-4'-Phosphopantothenoyl-L-cysteine  (cytosol)
   Genes: 1194971_._3_._peg_._619

3. ATP:pantothenate 4'-phosphotransferase, EC 2.7.1.33
   ATP + N-Pantothenoylcysteine <=> ADP + H+ + (R)-4'-Phosphopantothenoyl-L-cysteine  (cytosol)
   Genes: 1194971_._3_._peg_._1502

4. N-[(R)-4'-Phosphopantothenoyl]-L-cysteine carboxy-lyase, EC 4.1.1.36
   H+ + (R)-4'-Phosphopantothenoyl-L-cysteine => CO2 + Phosphopantetheine  (cytosol)
   Genes: 1194971_._3_._peg_._619 and 1194971_._3_._peg_._619

5. ATP:pantetheine-4'-phosphate adenylyltransferase, EC 2.7.7.3
   ATP + Phosphopantetheine <=> PPi + Dephospho-CoA  (cytosol)
   Genes: 1194971_._3_._peg_._669

6. ATP:dephospho-CoA 3'-phosphotransferase, EC 2.7.1.24
   ATP + Dephospho-CoA => ADP + CoA + H+  (cytosol)
   Genes: 1194971_._3_._peg_._499

7. ATP:pantothenate 4'-phosphotransferase, EC 2.7.1.33, 2.7.1.34
   ATP + Pantetheine <=> ADP + H+ + Phosphopantetheine  (cytosol)
   Genes: 1194971_._3_._peg_._1502

8. [Acyl-carrier-protein] 4'-pantetheine-phosphohydrolase, EC 3.1.4.14
   2 H+ + Phosphopantetheine + apo-ACP => H2O + ACP  (cytosol)

9. (R)-4'-Phosphopantothenate:L-cysteine ligase, EC 6.3.2.5, 6.3.2.51
   ATP + L-Cysteine + 4-phosphopantothenate => PPi + AMP + 2 H+ + (R)-4'-Phosphopantothenoyl-L-cysteine  (cytosol)
   Genes: 1194971_._3_._peg_._619

10. (R)-Pantoate:NADP+ 2-oxidoreductase, EC 1.1.1.169
   NADP + Pantoate <=> NADPH + H+ + 2-Dehydropantoate  (cytosol)
   Genes: 1194971_._3_._peg_._1310 or 1194971_._3_._peg_._1310

11. 5,10-Methylenetetrahydrofolate:3-methyl-2-oxobutanoate hydroxymethyltransferase, EC 2.1.2.11
   H2O + 3-Methyl-2-oxobutanoate + 5-10-Methylenetetrahydrofolate <=> Tetrahydrofolate + 2-Dehydropantoate  (cytosol)
   Genes: 1194971_._3_._peg_._678